De Novo Triacylglycerol Biosynthesis TG(14:1(9Z)/20:4(8Z,11Z,14Z,17Z)/20:4(8Z,11Z,14Z,17Z)) (SMP0021116, PW021991)

Organism: Homo sapiens
Category: Metabolic

Summary:
A triglyceride (TG, triacylglycerol, TAG, or triacylglyceride) is an ester derived from glycerol and three fatty acids. Triglycerides are the main constituents of body fat in humans and other animals, as well as vegetable fat. They are also present in the blood to enable the bidirectional transference of adipose fat and blood glucose from the liver, and are a major component of human skin oils. (Wikipedia) De novo biosynthesis of triglycerides is also known as the phosphatidic acid pathway, and it is mainly associated with the liver and adipose tissue. All membrane-localized enzymes are coloured dark green in the image. First, dihydroxyacetone phosphate (or glycerone phosphate) from glycolysis is used by the cytosolic enzyme glycerol-3-phosphate dehydrogenase [NAD(+)] to synthesize sn-glycerol 3-phosphate. Second, the mitochondrial outer membrane enzyme glycerol-3-phosphate acyltransferase esterifies an acyl-group to the sn-1 position of sn-glycerol 3-phosphate to form 1-acyl-sn-glycerol 3-phosphate (lysophosphatidic acid or LPA). The next three steps are localized to the endoplasmic reticulum membrane. The enzyme 1-acyl-sn-glycerol-3-phosphate acyltransferase converts LPA into phosphatidic acid (1,2-diacyl-sn-glycerol 3-phosphate) by esterifying an acyl-group to the sn-2 position of the glycerol backbone. Next, magnesium-dependent phosphatidate phosphatase catalyzes the conversion of phosphatidic acid into diacylglycerol. Last, the enzyme diacylglycerol O-acyltransferase synthesizes triacylglycerol from diacylglycerol and a fatty acyl-CoA.

Reactions and transport:
1. NADH + Dihydroxyacetone phosphate + Hydrogen Ion => NAD + Glycerol 3-phosphate; enzyme: Glycerol-3-phosphate dehydrogenase [NAD(+)], cytoplasmic (GPD1)
2. Myristoleoyl-CoA + Glycerol 3-phosphate => Coenzyme A + LPA(14:1(9Z)/0:0); enzyme: Glycerol-3-phosphate acyltransferase 1, mitochondrial (GPAM)
3. LPA(14:1(9Z)/0:0) + Eicosatetraenoyl-CoA => Coenzyme A + PA(14:1(9Z)/20:4(8Z,11Z,14Z,17Z)); enzyme: 1-acyl-sn-glycerol-3-phosphate acyltransferase alpha (AGPAT1)
4. Water + PA(14:1(9Z)/20:4(8Z,11Z,14Z,17Z)) => DG(14:1(9Z)/20:4(8Z,11Z,14Z,17Z)/0:0) + Phosphate; enzyme: Phosphatidate phosphatase LPIN1 (LPIN1)
5. DG(14:1(9Z)/20:4(8Z,11Z,14Z,17Z)/0:0) + Eicosatetraenoyl-CoA => Coenzyme A + TG(14:1(9Z)/20:4(8Z,11Z,14Z,17Z)/20:4(8Z,11Z,14Z,17Z)); enzyme: Diacylglycerol O-acyltransferase 1 (DGAT1)

Linked pathways:
Glycolysis via Dihydroxyacetone phosphate

Proteins:
Glycerol-3-phosphate acyltransferase 1, mitochondrial (GPAM, Q9HCL2); Glycerol-3-phosphate dehydrogenase [NAD(+)], cytoplasmic (GPD1, P21695); 1-acyl-sn-glycerol-3-phosphate acyltransferase alpha (AGPAT1, Q99943); Diacylglycerol O-acyltransferase 1 (DGAT1, O75907); Phosphatidate phosphatase LPIN1 (LPIN1, Q14693)

Metabolites:
Coenzyme A; DG(14:1(9Z)/20:4(8Z,11Z,14Z,17Z)/0:0); Dihydroxyacetone phosphate; Eicosatetraenoyl-CoA; Glycerol 3-phosphate; Hydrogen Ion; LPA(14:1(9Z)/0:0); Myristoleoyl-CoA; NAD; NADH; PA(14:1(9Z)/20:4(8Z,11Z,14Z,17Z)); Phosphate; TG(14:1(9Z)/20:4(8Z,11Z,14Z,17Z)/20:4(8Z,11Z,14Z,17Z)); Water

References:
PMID 18238778, PMID 21873652, PMID 16214399, PMID 8944226, PMID 24549054, PMID 7772607, PMID 14702039, PMID 17974005